Path2Models BMID000000140572: Sulfur metabolism
Organism: Dehalogenimonas lykanthroporepellens (strain ATCC BAA-1523 / JCM 15061 / BL-DC-9)
2 reactions and 7 genes.
The model assigns no subsystems; reactions are grouped by the KEGG pathway of their KEGG reaction, so a group may be only a fragment of its pathway. Arrows are two-way because the pipeline did not curate directions.

1. O3-acetyl-L-serine:hydrogen-sulfide 2-amino-2-carboxyethyltransferase (MNXR30965_i), EC 2.5.1.47, 2.5.1.49, 2.5.1.65, 4.2.99.8
   acetate + L-cysteine zwitterion <=> O-acetyl-L-serine zwitterion + hydrogen sulfide  (intracellular)
   Genes: Dehly_0236 or Dehly_0382 or MetaCyc_GH8P_242_MONOMER or MetaCyc_GH8P_393_MONOMER or MetaCyc_GH8P_396_MONOMER

2. acetyl-CoA:L-serine O-acetyltransferase (MNXR4808_i), EC 2.3.1.30
   CoA + O-acetyl-L-serine zwitterion <=> acetyl-CoA(4-) + L-serine  (intracellular)
   Genes: Dehly_0131 or MetaCyc_GH8P_133_MONOMER